Organism: Bos taurus
Category: Metabolic

Description:
A triglyceride (TG, triacylglycerol, TAG, or triacylglyceride) is an ester derived from glycerol and three fatty acids. Triglycerides are the main constituents of body fat in humans and other animals, as well as vegetable fat. They are also present in the blood to enable the bidirectional transference of adipose fat and blood glucose from the liver, and are a major component of human skin oils (Wikipedia). De novo biosynthesis of triglycerides is also known as the phosphatidic acid pathway, and it is mainly associated with the liver and adipose tissue. All membrane-localized enzymes are coloured dark green in the image. First, dihydroxyacetone phosphate (or glycerone phosphate) from glycolysis is used by the cytosolic enzyme glycerol-3-phosphate dehydrogenase [NAD(+)] to synthesize sn-glycerol 3-phosphate. Second, the mitochondrial outer membrane enzyme glycerol-3-phosphate acyltransferase esterifies an acyl-group to the sn-1 position of sn-glycerol 3-phosphate to form 1-acyl-sn-glycerol 3-phosphate (lysophosphatidic acid or LPA). The next three steps are localized to the endoplasmic reticulum membrane. The enzyme 1-acyl-sn-glycerol-3-phosphate acyltransferase converts LPA into phosphatidic acid (1,2-diacyl-sn-glycerol 3-phosphate) by esterifying an acyl-group to the sn-2 position of the glycerol backbone. Next, magnesium-dependent phosphatidate phosphatase catalyzes the conversion of phosphatidic acid into diacylglycerol. Last, the enzyme diacylglycerol O-acyltransferase synthesizes triacylglycerol from diacylglycerol and a fatty acyl-CoA.

Steps:
1. NADH + Dihydroxyacetone phosphate + Hydrogen Ion => NAD + Glycerol 3-phosphate; catalysed by Glycerol-3-phosphate dehydrogenase [NAD(+)], cytoplasmic (GPD1)
2. Docosanoyl-CoA + Glycerol 3-phosphate => Coenzyme A + LPA(22:0/0:0); catalysed by Dihydroxyacetone phosphate acyltransferase (GNPAT)
3. Transport: LPA(22:0/0:0) [Mitochondrial Outer Membrane] => LPA(22:0/0:0) [Endoplasmic Reticulum Membrane]
4. Anteisotridecanoyl-CoA + LPA(22:0/0:0) => Coenzyme A + PA(22:0/a-13:0); catalysed by 1-acyl-sn-glycerol-3-phosphate acyltransferase alpha (AGPAT1)
5. PA(22:0/a-13:0) + Water => Phosphate + DG(22:0/a-13:0/0:0); catalysed by Lipin 1 (LPIN1)
6. Isohexadecanoyl-CoA + DG(22:0/a-13:0/0:0) => Coenzyme A + TG(22:0/a-13:0/i-16:0); catalysed by Diacylglycerol O-acyltransferase 1 (DGAT1)

Linked pathways:
Glycolysis via Dihydroxyacetone phosphate

Proteins:
Glycerol-3-phosphate dehydrogenase [NAD(+)], cytoplasmic (GPD1, Q5EA88); Dihydroxyacetone phosphate acyltransferase (GNPAT, A4IF87); Lipin 1 (LPIN1, E1BPE8); Diacylglycerol O-acyltransferase 1 (DGAT1, Q8MK44); 1-acyl-sn-glycerol-3-phosphate acyltransferase alpha (AGPAT1, Q95JH2)

Metabolites:
Anteisotridecanoyl-CoA; Coenzyme A; DG(22:0/a-13:0/0:0); Dihydroxyacetone phosphate; Docosanoyl-CoA; Glycerol 3-phosphate; Hydrogen Ion; Isohexadecanoyl-CoA; LPA(22:0/0:0); NAD; NADH; PA(22:0/a-13:0); Phosphate; TG(22:0/a-13:0/i-16:0); Water

Pathway: De Novo Triacylglycerol Biosynthesis TG(22:0/a-13:0/i-16:0) (SMP0109922, PW110965)